Thiamine metabolism in an organism or community that the file does not name
Subsystem of iCTH665 (maranasgroup/iCTH669), a genome-scale metabolic model of an organism or community that the file does not name. It holds 3 reactions and 3 genes.
The model file names no subsystems; reactions are grouped by the subsystem or pathway that their identifiers have in BiGG, VMH, KEGG or MetaCyc, so a group may be only a fragment of its pathway.

reaction | equation | compartment | EC | gene rule | PMID
thiamin monophosphate phosphohydrolase | Thiamine phosphate c + H2O_c <-> Thiamin_c + Phosphate_c | cytosol | 3.1.3.100 | GenBank_ribosome_small_subunit__dependent_GTPase_A_Clo1313_1662 or GenBank_ribosome_small_subunit__dependent_GTPase_A_Clo1313_2278 | -
Thiamine diphosphokinase | ATP_c + Thiamin_c -> AMP_c + TPP_c | cytosol | 2.7.6.2 | GenBank_thiamine_pyrophosphokinase_Clo1313_1660 | -
Thiamine diphosphate kinase | ATP_c + TPP_c -> ADP_c + Thiamin triphosphate c | cytosol | 2.7.4.15, 2.7.6.2 | GenBank_thiamine_pyrophosphokinase_Clo1313_1660 | -

Genes: GenBank_thiamine_pyrophosphokinase_Clo1313_1660, GenBank_ribosome_small_subunit__dependent_GTPase_A_Clo1313_1662, GenBank_ribosome_small_subunit__dependent_GTPase_A_Clo1313_2278